# Biosynthesis of cofactors - Pseudoblastomonas flavescens (part 1 of 2)
KEGG pathway aflv01240
Organism: Pseudoblastomonas flavescens (Prokaryotes > Bacteria > Alphaproteobacteria > Pseudoblastomonas)
Projected from a reference pathway through KEGG orthologs, so not all of it need apply to this organism.
Class: Pathway map

## Cobalamin biosynthesis, cobyrinate a,c-diamide => cobalamin (module M00122, complete in this genome)
Step 1: Cob(II)yrinate a,c diamide => Adenosyl cobyrinate a,c diamide. 2 ATP + 2 Cob(II)yrinate a,c diamide + [Reduced NADPH---hemoprotein reductase] <=> 2 Triphosphate + 2 Adenosyl cobyrinate a,c diamide + [Oxidized NADPH---hemoprotein reductase] (R12184, EC 2.5.1.17). Catalysed by cob(I)alamin adenosyltransferase: QQW98_04095; cob(I)alamin adenosyltransferase: cobO (QQW98_06440).
Step 2: Adenosyl cobyrinate a,c diamide => Adenosyl cobyrinate hexaamide. Adenosyl cobyrinate a,c diamide + 4 L-Glutamine + 4 ATP + 4 H2O <=> Adenosyl cobyrinate hexaamide + 4 L-Glutamate + 4 Orthophosphate + 4 ADP (R05225, EC 6.3.5.10). Catalysed by adenosylcobyric acid synthase: QQW98_06415.
Step 3: Adenosyl cobyrinate hexaamide => Adenosyl cobinamide. ATP + Adenosyl cobyrinate hexaamide + (R)-1-Aminopropan-2-ol <=> ADP + Orthophosphate + Adenosyl cobinamide (R07302, EC 6.3.1.10). Catalysed by cobalamin biosynthesis protein CobC: cobD (QQW98_06405); adenosylcobinamide-phosphate synthase: cbiB (QQW98_06410).
Step 4: Adenosyl cobinamide => Adenosyl cobinamide phosphate. Adenosyl cobinamide + ATP <=> Adenosyl cobinamide phosphate + ADP (R05221, EC 2.7.1.156). Catalysed by adenosylcobinamide kinase / adenosylcobinamide-phosphate guanylyltransferase: cobU (QQW98_06400). Alternatively: Adenosyl cobinamide + GTP <=> Adenosyl cobinamide phosphate + GDP (R06558, EC 2.7.1.156). Catalysed by adenosylcobinamide kinase / adenosylcobinamide-phosphate guanylyltransferase: cobU.
Alternative to steps 3-4: Adenosyl cobyrinate hexaamide => Adenosyl cobinamide phosphate. Adenosyl cobyrinate hexaamide + D-1-Aminopropan-2-ol O-phosphate + ATP <=> Adenosyl cobinamide phosphate + ADP + Orthophosphate (R06529, EC 6.3.1.10). Catalysed by cobalamin biosynthesis protein CobC: cobD; adenosylcobinamide-phosphate synthase: cbiB.
Step 5: Adenosyl cobinamide phosphate => Adenosine-GDP-cobinamide. Adenosyl cobinamide phosphate + GTP <=> Adenosine-GDP-cobinamide + Diphosphate (R05222, EC 2.7.7.62). Catalysed by adenosylcobinamide kinase / adenosylcobinamide-phosphate guanylyltransferase: cobU.
Step 6: New starting compound: Dimethylbenzimidazole => N1-(5-Phospho-alpha-D-ribosyl)-5,6-dimethylbenzimidazole. Nicotinate D-ribonucleotide + Dimethylbenzimidazole <=> Nicotinate + N1-(5-Phospho-alpha-D-ribosyl)-5,6-dimethylbenzimidazole + H+ (R04148, EC 2.4.2.21). Catalysed by nicotinate-nucleotide--dimethylbenzimidazole phosphoribosyltransferase: cobT (QQW98_06455).
Step 7: N1-(5-Phospho-alpha-D-ribosyl)-5,6-dimethylbenzimidazole => alpha-Ribazole. N1-(5-Phospho-alpha-D-ribosyl)-5,6-dimethylbenzimidazole + H2O <=> alpha-Ribazole + Orthophosphate (R04594, EC 3.1.3.73). Catalysed by alpha-ribazole phosphatase: QQW98_06445.
Step 8: Adenosine-GDP-cobinamide + alpha-Ribazole => Cobamide coenzyme. Cobamide coenzyme + GMP <=> Adenosine-GDP-cobinamide + alpha-Ribazole (R05223, EC 2.7.8.26). Catalysed by adenosylcobinamide-GDP ribazoletransferase: cobS (QQW98_06450).

## Tetrahydrofolate biosynthesis, GTP => THF (module M00126, complete in this genome)
Step 1: GTP => Formamidopyrimidine nucleoside triphosphate. GTP + H2O <=> Formamidopyrimidine nucleoside triphosphate (R00428, EC 3.5.4.16). Catalysed by GTP cyclohydrolase IA: folE (QQW98_12990).
Step 2: Formamidopyrimidine nucleoside triphosphate => 2,5-Diaminopyrimidine nucleoside triphosphate. Formamidopyrimidine nucleoside triphosphate + H2O <=> 2,5-Diaminopyrimidine nucleoside triphosphate + Formate (R05046, EC 3.5.4.16). Catalysed by GTP cyclohydrolase IA: folE.
Step 3: 2,5-Diaminopyrimidine nucleoside triphosphate <=> 2,5-Diamino-6-(5'-triphosphoryl-3',4'-trihydroxy-2'-oxopentyl)-amino-4-oxopyrimidine (R05048, EC 3.5.4.16). Catalysed by GTP cyclohydrolase IA: folE.
Step 4: 2,5-Diamino-6-(5'-triphosphoryl-3',4'-trihydroxy-2'-oxopentyl)-amino-4-oxopyrimidine => 7,8-Dihydroneopterin 3'-triphosphate. 7,8-Dihydroneopterin 3'-triphosphate + H2O <=> 2,5-Diamino-6-(5'-triphosphoryl-3',4'-trihydroxy-2'-oxopentyl)-amino-4-oxopyrimidine (R04639, EC 3.5.4.16). Catalysed by GTP cyclohydrolase IA: folE.
Step 5: 7,8-Dihydroneopterin 3'-triphosphate => Dihydroneopterin phosphate. Reaction R04638. No gene is listed for this step.
Step 6: Dihydroneopterin phosphate => 7,8-Dihydroneopterin. Reaction R04621. No gene is listed for this step.
Alternative to steps 5-6: 7,8-Dihydroneopterin 3'-triphosphate => 7,8-Dihydroneopterin. 7,8-Dihydroneopterin 3'-triphosphate + 3 H2O <=> 7,8-Dihydroneopterin + 3 Orthophosphate (R04620, EC 3.1.3.1). Catalysed by alkaline phosphatase D: QQW98_05780, QQW98_11470.
Step 7: 7,8-Dihydroneopterin => 6-(Hydroxymethyl)-7,8-dihydropterin. 7,8-Dihydroneopterin <=> Glycolaldehyde + 6-(Hydroxymethyl)-7,8-dihydropterin (R03504, EC 4.1.2.25). Catalysed by 7,8-dihydroneopterin aldolase/epimerase/oxygenase: QQW98_00905.
Step 8: 6-(Hydroxymethyl)-7,8-dihydropterin => 6-Hydroxymethyl-7,8-dihydropterin diphosphate. ATP + 6-(Hydroxymethyl)-7,8-dihydropterin <=> AMP + 6-Hydroxymethyl-7,8-dihydropterin diphosphate (R03503, EC 2.7.6.3). Catalysed by 2-amino-4-hydroxy-6-hydroxymethyldihydropteridine diphosphokinase: folK (QQW98_03205).
Step 9: From the product of step 7: 6-(Hydroxymethyl)-7,8-dihydropterin => Dihydropteroate. 6-(Hydroxymethyl)-7,8-dihydropterin + 4-Aminobenzoate <=> Dihydropteroate + H2O (R03066, EC 2.5.1.15). Catalysed by dihydropteroate synthase: folP (QQW98_00485).
Step 10: From the product of step 8: 6-Hydroxymethyl-7,8-dihydropterin diphosphate => Dihydropteroate. 6-Hydroxymethyl-7,8-dihydropterin diphosphate + 4-Aminobenzoate <=> Diphosphate + Dihydropteroate (R03067, EC 2.5.1.15). Catalysed by dihydropteroate synthase: folP.
Step 11: Dihydropteroate => Dihydrofolate. ATP + Dihydropteroate + L-Glutamate <=> ADP + Orthophosphate + Dihydrofolate (R02237, EC 6.3.2.12, 6.3.2.17). Catalysed by dihydrofolate synthase / folylpolyglutamate synthase: QQW98_10380.
Step 12: Dihydrofolate <=> Tetrahydrofolate. Tetrahydrofolate + NAD+ <=> Dihydrofolate + NADH + H+ (R00936, EC 1.5.1.3). Catalysed by dihydrofolate reductase: QQW98_04650. Alternatively: Tetrahydrofolate + NADP+ <=> Dihydrofolate + NADPH + H+ (R00939, EC 1.5.1.3). Catalysed by dihydrofolate reductase: QQW98_04650.

## Pyrimidine ribonucleotide biosynthesis, UMP => UDP/UTP,CDP/CTP (module M00052, complete in this genome)
Step 1: UMP <=> UDP. ATP + UMP <=> ADP + UDP (R00158, EC 2.7.4.22). Catalysed by uridylate kinase: pyrH (QQW98_13495).
Step 2: UDP <=> UTP. ATP + UDP <=> ADP + UTP (R00156, EC 2.7.4.6). Catalysed by nucleoside-diphosphate kinase: ndk (QQW98_01480).
Step 3: UTP => CTP. ATP + UTP + Ammonia <=> ADP + Orthophosphate + CTP (R00571, EC 6.3.4.2). Catalysed by CTP synthase: QQW98_11140. Alternatively: ATP + UTP + L-Glutamine + H2O <=> ADP + Orthophosphate + CTP + L-Glutamate (R00573, EC 6.3.4.2). Catalysed by CTP synthase: QQW98_11140.
Step 4: CTP <=> CDP. ATP + CDP <=> ADP + CTP (R00570, EC 2.7.4.6). Catalysed by nucleoside-diphosphate kinase: ndk.

## NAD biosynthesis, aspartate => quinolinate => NAD (module M00115, complete in this genome)
Step 1: L-Aspartate => Iminoaspartate. L-Aspartate + Oxygen <=> Iminoaspartate + Hydrogen peroxide (R00481, EC 1.4.3.16). Catalysed by L-aspartate oxidase: nadB (QQW98_03605).
Step 2: Iminoaspartate => Quinolinate. Quinolinate + 2 H2O + Orthophosphate <=> Iminoaspartate + Glycerone phosphate (R04292, EC 2.5.1.72). Catalysed by quinolinate synthase: nadA (QQW98_07785).
Step 3: Quinolinate => Nicotinate D-ribonucleotide. Nicotinate D-ribonucleotide + Diphosphate + CO2 <=> Quinolinate + 5-Phospho-alpha-D-ribose 1-diphosphate (R03348, EC 2.4.2.19). Catalysed by nicotinate-nucleotide pyrophosphorylase (carboxylating): nadC (QQW98_05415).
Step 4: Nicotinate D-ribonucleotide => Deamino-NAD+. ATP + Nicotinate D-ribonucleotide <=> Diphosphate + Deamino-NAD+ (R03005, EC 2.7.7.18). Catalysed by nicotinate-nucleotide adenylyltransferase: QQW98_04855.
Step 5: Deamino-NAD+ => NAD+. ATP + Deamino-NAD+ + Ammonia <=> AMP + Diphosphate + NAD+ (R00189, EC 6.3.1.5). Catalysed by NAD+ synthase: QQW98_06195.

## Coenzyme A biosynthesis, pantothenate => CoA (module M00120, complete in this genome)
Step 1: Pantothenate => D-4'-Phosphopantothenate. ATP + Pantothenate <=> ADP + D-4'-Phosphopantothenate (R03018, EC 2.7.1.33). Catalysed by type III pantothenate kinase: QQW98_11035.
Step 2: D-4'-Phosphopantothenate => (R)-4'-Phosphopantothenoyl-L-cysteine. CTP + D-4'-Phosphopantothenate + L-Cysteine <=> CMP + Diphosphate + (R)-4'-Phosphopantothenoyl-L-cysteine (R04231, EC 6.3.2.5). Catalysed by phosphopantothenoylcysteine decarboxylase / phosphopantothenate---cysteine ligase: QQW98_07185.
Step 3: (R)-4'-Phosphopantothenoyl-L-cysteine => Pantetheine 4'-phosphate. (R)-4'-Phosphopantothenoyl-L-cysteine <=> Pantetheine 4'-phosphate + CO2 (R03269, EC 4.1.1.36). Catalysed by phosphopantothenoylcysteine decarboxylase / phosphopantothenate---cysteine ligase: QQW98_07185.
Step 4: Pantetheine 4'-phosphate => Dephospho-CoA. ATP + Pantetheine 4'-phosphate <=> Diphosphate + Dephospho-CoA (R03035, EC 2.7.7.3). Catalysed by pantetheine-phosphate adenylyltransferase: coaD (QQW98_12185).
Step 5: Dephospho-CoA => CoA. ATP + Dephospho-CoA <=> ADP + CoA (R00130, EC 2.7.1.24). Catalysed by dephospho-CoA kinase: coaE (QQW98_05075).

## Molybdenum cofactor biosynthesis, GTP => molybdenum cofactor (module M00880, complete in this genome)
Step 1: GTP => (8S)-3',8-Cyclo-7,8-dihydroguanosine 5'-triphosphate. GTP + S-Adenosyl-L-methionine + Reduced acceptor <=> (8S)-3',8-Cyclo-7,8-dihydroguanosine 5'-triphosphate + 5'-Deoxyadenosine + L-Methionine + Acceptor (R09394, EC 4.1.99.22). Catalysed by GTP 3',8-cyclase: moaA (QQW98_00895).
Step 2: (8S)-3',8-Cyclo-7,8-dihydroguanosine 5'-triphosphate => Precursor Z. (8S)-3',8-Cyclo-7,8-dihydroguanosine 5'-triphosphate + H2O <=> Precursor Z + Diphosphate (R11372, EC 4.6.1.17). Catalysed by cyclic pyranopterin monophosphate synthase: moaC (QQW98_09220).
Step 3: Precursor Z => Molybdopterin. Precursor Z + 2 Thiocarboxy-[sulfur-carrier protein] <=> Molybdopterin + 2 Sulfur-carrier protein (R09395, EC 2.8.1.12). Catalysed by molybdopterin synthase catalytic subunit: QQW98_00885.
Step 4: Molybdopterin => Adenylated molybdopterin. ATP + Molybdopterin <=> Diphosphate + Adenylated molybdopterin (R09726, EC 2.7.7.75). Catalysed by molybdopterin adenylyltransferase: moaB (QQW98_09225).
Step 5: Adenylated molybdopterin => Molybdoenzyme molybdenum cofactor. Adenylated molybdopterin + Molybdate <=> Molybdoenzyme molybdenum cofactor + AMP + H2O (R09735, EC 2.10.1.1). Catalysed by molybdopterin molybdotransferase: QQW98_09215.

## Adenine ribonucleotide biosynthesis, IMP => ADP,ATP (module M00049, complete in this genome)
Step 1: IMP => N6-(1,2-Dicarboxyethyl)-AMP. GTP + IMP + L-Aspartate <=> GDP + Orthophosphate + N6-(1,2-Dicarboxyethyl)-AMP (R01135, EC 6.3.4.4). Catalysed by adenylosuccinate synthase: QQW98_09535.
Step 2: N6-(1,2-Dicarboxyethyl)-AMP => AMP. N6-(1,2-Dicarboxyethyl)-AMP <=> Fumarate + AMP (R01083, EC 4.3.2.2). Catalysed by adenylosuccinate lyase: purB (QQW98_10415).
Step 3: AMP => ADP. ATP + AMP <=> 2 ADP (R00127, EC 2.7.4.3). Catalysed by adenylate kinase: QQW98_09930.
Step 4: ADP => ATP. ATP + NDP <=> ADP + Nucleoside triphosphate (R00331, EC 2.7.4.6). Catalysed by nucleoside-diphosphate kinase: ndk.

## Lipoic acid biosynthesis, plants and bacteria, octanoyl-ACP => dihydrolipoyl-E2/H (module M00881, complete in this genome)
Step 1: Octanoyl-[acp] => [Lipoyl-carrier protein E2]-N6-octanoyl-L-lysine. Octanoyl-[acp] + Lipoyl-carrier protein E2 <=> [Lipoyl-carrier protein E2]-N6-octanoyl-L-lysine + Acyl-carrier protein (R12427, EC 2.3.1.181). Catalysed by lipoyl(octanoyl) transferase: lipB (QQW98_07735).
Step 2: [Lipoyl-carrier protein E2]-N6-octanoyl-L-lysine => Enzyme N6-(dihydrolipoyl)lysine. [Lipoyl-carrier protein E2]-N6-octanoyl-L-lysine + [Fe-S] cluster scaffold protein carrying a [4Fe-4S]2+ cluster + 2 S-Adenosyl-L-methionine + 2 Reduced [2Fe-2S] ferredoxin + 8 H+ <=> Enzyme N6-(dihydrolipoyl)lysine + [Fe-S] cluster scaffold protein + 2 Hydrogen sulfide + 4 Fe2+ + 2 L-Methionine + 2 5'-Deoxyadenosine + 2 Oxidized [2Fe-2S] ferredoxin (R12423, EC 2.8.1.8). Catalysed by lipoyl synthase: lipA (QQW98_11260).
Step 3: From the substrate of step 1: Octanoyl-[acp] => [Glycine cleavage system H]-N6-octanoyl-L-lysine. Octanoyl-[acp] + Glycine cleavage system H <=> [Glycine cleavage system H]-N6-octanoyl-L-lysine + Acyl-carrier protein (R12428, EC 2.3.1.181). Catalysed by lipoyl(octanoyl) transferase: lipB.
Step 4: [Glycine cleavage system H]-N6-octanoyl-L-lysine => Dihydrolipoylprotein. [Glycine cleavage system H]-N6-octanoyl-L-lysine + [Fe-S] cluster scaffold protein carrying a [4Fe-4S]2+ cluster + 2 S-Adenosyl-L-methionine + 2 Reduced [2Fe-2S] ferredoxin + 8 H+ <=> Dihydrolipoylprotein + [Fe-S] cluster scaffold protein + 2 Hydrogen sulfide + 4 Fe2+ + 2 L-Methionine + 2 5'-Deoxyadenosine + 2 Oxidized [2Fe-2S] ferredoxin (R12424, EC 2.8.1.8). Catalysed by lipoyl synthase: lipA.

## Glutathione biosynthesis, glutamate => glutathione (module M00118, complete in this genome)
Step 1: L-Glutamate => gamma-L-Glutamyl-L-cysteine. ATP + L-Glutamate + L-Cysteine <=> ADP + Orthophosphate + gamma-L-Glutamyl-L-cysteine (R00894, EC 6.3.2.2). Catalysed by glutamate---cysteine ligase: QQW98_00790.
Step 2: gamma-L-Glutamyl-L-cysteine => Glutathione. ATP + gamma-L-Glutamyl-L-cysteine + Glycine <=> ADP + Orthophosphate + Glutathione (R00497, EC 6.3.2.3). Catalysed by glutathione synthase: gshB (QQW98_11675).

## Heme biosynthesis, plants and bacteria, glutamate => heme (module M00121, partly present)
Step 1: L-Glutamate => L-Glutamyl-tRNA(Glu). tRNA(Glu) + L-Glutamate + ATP <=> L-Glutamyl-tRNA(Glu) + Diphosphate + AMP (R05578, EC 6.1.1.17). Catalysed by glutamyl-tRNA synthetase: gltX (QQW98_06205), gltX (QQW98_11080).
Step 2: L-Glutamyl-tRNA(Glu) => (S)-4-Amino-5-oxopentanoate. Reaction R04109. No gene is listed for this step.
Step 3: (S)-4-Amino-5-oxopentanoate => 5-Aminolevulinate. Reaction R02272. No gene is listed for this step.
Step 4: 5-Aminolevulinate => Porphobilinogen. 2 5-Aminolevulinate <=> Porphobilinogen + 2 H2O (R00036, EC 4.2.1.24). Catalysed by porphobilinogen synthase: hemB (QQW98_04930).
Step 5: Porphobilinogen => Hydroxymethylbilane. 4 Porphobilinogen + H2O <=> Hydroxymethylbilane + 4 Ammonia (R00084, EC 2.5.1.61). Catalysed by hydroxymethylbilane synthase: hemC (QQW98_09420).
Step 6: Hydroxymethylbilane => Uroporphyrinogen III. Hydroxymethylbilane <=> Uroporphyrinogen III + H2O (R03165, EC 4.2.1.75). Catalysed by uroporphyrinogen-III synthase: QQW98_09425.
Step 7: Uroporphyrinogen III => Coproporphyrinogen III. Uroporphyrinogen III <=> Coproporphyrinogen III + 4 CO2 (R03197, EC 4.1.1.37). Catalysed by uroporphyrinogen decarboxylase: hemE (QQW98_05055).
Step 8: Coproporphyrinogen III => Protoporphyrinogen IX. Coproporphyrinogen III + Oxygen <=> Protoporphyrinogen IX + 2 CO2 + 2 H2O (R03220, EC 1.3.3.3). Catalysed by coproporphyrinogen III oxidase: hemF (QQW98_08935). Alternatively: Coproporphyrinogen III + 2 S-Adenosyl-L-methionine <=> Protoporphyrinogen IX + 2 CO2 + 2 L-Methionine + 2 5'-Deoxyadenosine (R06895, EC 1.3.98.3). Catalysed by oxygen-independent coproporphyrinogen III oxidase: QQW98_02860.
Step 9: Protoporphyrinogen IX => Protoporphyrin. Protoporphyrinogen IX + 3 Acceptor <=> Protoporphyrin + 3 Reduced acceptor (R12605, EC 1.3.99.-). Catalysed by protoporphyrinogen IX oxidase: QQW98_05050.
Step 10: Protoporphyrin => Heme. Protoporphyrin + Fe2+ <=> Heme + 2 H+ (R00310, EC 4.98.1.1). Catalysed by protoporphyrin/coproporphyrin ferrochelatase: hemH (QQW98_03250).

## Riboflavin biosynthesis, plants and bacteria, GTP => riboflavin/FMN/FAD (module M00125, partly present)
Step 1: GTP => 2,5-Diamino-6-(5-phospho-D-ribosylamino)pyrimidin-4(3H)-one. GTP + 4 H2O <=> Formate + 2,5-Diamino-6-(5-phospho-D-ribosylamino)pyrimidin-4(3H)-one + 2 Orthophosphate (R00425, EC 3.5.4.25). Catalysed by GTP cyclohydrolase II: ribA (QQW98_03885); 3,4-dihydroxy 2-butanone 4-phosphate synthase / GTP cyclohydrolase II: ribB (QQW98_12025).
Step 2: 2,5-Diamino-6-(5-phospho-D-ribosylamino)pyrimidin-4(3H)-one => 5-Amino-6-(5'-phosphoribosylamino)uracil. 2,5-Diamino-6-(5-phospho-D-ribosylamino)pyrimidin-4(3H)-one + H2O <=> 5-Amino-6-(5'-phosphoribosylamino)uracil + Ammonia (R03459, EC 3.5.4.26). Catalysed by diaminohydroxyphosphoribosylaminopyrimidine deaminase / 5-amino-6-(5-phosphoribosylamino)uracil reductase: ribD (QQW98_02815).
Step 3: 5-Amino-6-(5'-phosphoribosylamino)uracil => 5-Amino-6-(5'-phospho-D-ribitylamino)uracil. 5-Amino-6-(5'-phospho-D-ribitylamino)uracil + NADP+ <=> 5-Amino-6-(5'-phosphoribosylamino)uracil + NADPH + H+ (R03458, EC 1.1.1.193). Catalysed by diaminohydroxyphosphoribosylaminopyrimidine deaminase / 5-amino-6-(5-phosphoribosylamino)uracil reductase: ribD.
Step 4: 5-Amino-6-(5'-phospho-D-ribitylamino)uracil => 5-Amino-6-(1-D-ribitylamino)uracil. Reaction R07280. No gene is listed for this step.
Step 5: New starting compound: D-Ribulose 5-phosphate => L-3,4-Dihydroxybutan-2-one 4-phosphate. D-Ribulose 5-phosphate <=> L-3,4-Dihydroxybutan-2-one 4-phosphate + Formate (R07281, EC 4.1.99.12). Catalysed by 3,4-dihydroxy 2-butanone 4-phosphate synthase / GTP cyclohydrolase II: ribB.
Step 6: 5-Amino-6-(1-D-ribitylamino)uracil + L-3,4-Dihydroxybutan-2-one 4-phosphate => 6,7-Dimethyl-8-(D-ribityl)lumazine. 5-Amino-6-(1-D-ribitylamino)uracil + L-3,4-Dihydroxybutan-2-one 4-phosphate <=> 6,7-Dimethyl-8-(D-ribityl)lumazine + 2 H2O + Orthophosphate (R04457, EC 2.5.1.78). Catalysed by 6,7-dimethyl-8-ribityllumazine synthase: ribH (QQW98_12030).
Step 7: 6,7-Dimethyl-8-(D-ribityl)lumazine => Riboflavin. 2 6,7-Dimethyl-8-(D-ribityl)lumazine <=> Riboflavin + 5-Amino-6-(1-D-ribitylamino)uracil (R00066, EC 2.5.1.9). Catalysed by riboflavin synthase: QQW98_02820.
Step 8: Riboflavin => FMN. ATP + Riboflavin <=> ADP + FMN (R00549, EC 2.7.1.26). Catalysed by riboflavin kinase / FMN adenylyltransferase: QQW98_04655.
Step 9: FMN => FAD. ATP + FMN <=> Diphosphate + FAD (R00161, EC 2.7.7.2). Catalysed by riboflavin kinase / FMN adenylyltransferase: QQW98_04655.

## Pimeloyl-ACP biosynthesis, BioC-BioH pathway, malonyl-ACP => pimeloyl-ACP (module M00572, partly present)
Step 1: Malonyl-[acyl-carrier protein] => Malonyl-[acp] methyl ester. Reaction R09543. No gene is listed for this step.
Step 2: Malonyl-[acp] methyl ester => 3-Ketoglutaryl-[acp] methyl ester. Malonyl-[acp] methyl ester + Malonyl-[acyl-carrier protein] <=> 3-Ketoglutaryl-[acp] methyl ester + CO2 + Acyl-carrier protein (R10115, EC 2.3.1.179). Catalysed by 3-oxoacyl-[acyl-carrier-protein] synthase II: fabF (QQW98_13285).
Step 3: 3-Ketoglutaryl-[acp] methyl ester => 3-Hydroxyglutaryl-[acp] methyl ester. 3-Ketoglutaryl-[acp] methyl ester + NADPH + H+ <=> 3-Hydroxyglutaryl-[acp] methyl ester + NADP+ (R10116, EC 1.1.1.100). Catalysed by 3-oxoacyl-[acyl-carrier protein] reductase: fabG (QQW98_10620).
Step 4: 3-Hydroxyglutaryl-[acp] methyl ester => Enoylglutaryl-[acp] methyl ester. 3-Hydroxyglutaryl-[acp] methyl ester <=> Enoylglutaryl-[acp] methyl ester + H2O (R10117, EC 4.2.1.59). Catalysed by 3-hydroxyacyl-[acyl-carrier-protein] dehydratase: fabZ (QQW98_13455).
Step 5: Enoylglutaryl-[acp] methyl ester => Glutaryl-[acp] methyl ester. Enoylglutaryl-[acp] methyl ester + NADPH + H+ <=> Glutaryl-[acp] methyl ester + NADP+ (R10118, EC 1.3.1.10). Catalysed by enoyl-[acyl-carrier protein] reductase I: fabI (QQW98_04800).
Step 6: Glutaryl-[acp] methyl ester => 3-Ketopimeloyl-[acp] methyl ester. Glutaryl-[acp] methyl ester + Malonyl-[acyl-carrier protein] <=> 3-Ketopimeloyl-[acp] methyl ester + CO2 + Acyl-carrier protein (R10119, EC 2.3.1.179). Catalysed by 3-oxoacyl-[acyl-carrier-protein] synthase II: fabF.
Step 7: 3-Ketopimeloyl-[acp] methyl ester => 3-Hydroxypimeloyl-[acp] methyl ester. 3-Ketopimeloyl-[acp] methyl ester + NADPH + H+ <=> 3-Hydroxypimeloyl-[acp] methyl ester + NADP+ (R10120, EC 1.1.1.100). Catalysed by 3-oxoacyl-[acyl-carrier protein] reductase: fabG.
Step 8: 3-Hydroxypimeloyl-[acp] methyl ester => Enoylpimeloyl-[acp] methyl ester. 3-Hydroxypimeloyl-[acp] methyl ester <=> Enoylpimeloyl-[acp] methyl ester + H2O (R10121, EC 4.2.1.59). Catalysed by 3-hydroxyacyl-[acyl-carrier-protein] dehydratase: fabZ.
